One carbon pool by folate in Lactobacillus helveticus DPC 4571
Subsystem of Lactobacillus helveticus DPC 4571 (Tjmoutinho/Lactobacillus), a genome-scale metabolic model of Lactobacillus helveticus DPC 4571. It holds 9 reactions and 8 genes.
The model file names no subsystems; reactions are grouped by the subsystem or pathway that their identifiers have in BiGG, VMH, KEGG or MetaCyc, so a group may be only a fragment of its pathway.

1. 5-methyltetrahydrofolate:NADP+ oxidoreductase, EC 1.5.1.20
   NADP + 5-Methyltetrahydrofolate <-> NADPH + H+ + 5-10-Methylenetetrahydrofolate  (cytosol)
   Genes: 405566_._6_._peg_._2029

2. 5,10-methylenetetrahydrofolate:NADP+ oxidoreductase, EC 1.5.1.5
   NADP + 5-10-Methylenetetrahydrofolate <-> NADPH + 5-10-Methenyltetrahydrofolate  (cytosol)
   Genes: (405566_._6_._peg_._1492 or 405566_._6_._peg_._1496) and (405566_._6_._peg_._1492 or 405566_._6_._peg_._1496)

3. 5,10-Methenyltetrahydrofolate 5-hydrolase(decyclizing), EC 3.5.4.9
   H2O + 5-10-Methenyltetrahydrofolate <-> H+ + 10-Formyltetrahydrofolate  (cytosol)
   Genes: (405566_._6_._peg_._1331 or 405566_._6_._peg_._1618) or ((405566_._6_._peg_._1492 or 405566_._6_._peg_._1496) and (405566_._6_._peg_._1492 or 405566_._6_._peg_._1496))

4. Formate:tetrahydrofolate ligase (ADP-forming), EC 6.3.4.3
   ATP + Formate + Tetrahydrofolate <-> ADP + Phosphate + 10-Formyltetrahydrofolate  (cytosol)
   Genes: 405566_._6_._peg_._1331 or 405566_._6_._peg_._1618

5. 5-methyltetrahydrofolate:NAD+ oxidoreductase, EC 1.5.1.20
   NAD + 5-Methyltetrahydrofolate <-> NADH + H+ + 5-10-Methylenetetrahydrofolate  (cytosol)
   Genes: 405566_._6_._peg_._2029

6. 5-Formyltetrahydrofolate:L-glutamate N-formiminotransferase, EC 2.1.2.5
   L-Glutamate + 5-Formyltetrahydrofolate <-> H+ + Tetrahydrofolate + N-Formyl-L-glutamate  (cytosol)
   Genes: 405566_._6_._peg_._1482

7. 5,6,7,8-Tetrahydrofolate:NADP+ oxidoreductase, EC 1.5.1.3
   NADP + Tetrahydrofolate <-> NADPH + H+ + Dihydrofolate  (cytosol)
   Genes: 405566_._6_._peg_._997

8. Dihydrofolate:NADP+ oxidoreductase, EC 1.5.1.3
   NADP + Dihydrofolate <-> NADPH + H+ + Folate  (cytosol)
   Genes: 405566_._6_._peg_._997

9. 5-Formyltetrahydrofolate cyclo-ligase (ADP-forming), EC 6.3.3.2
   ATP + 5-Formyltetrahydrofolate -> ADP + Phosphate + 5-10-Methenyltetrahydrofolate  (cytosol)
   Genes: 405566_._6_._peg_._1652

Genes: 405566_._6_._peg_._2029, 405566_._6_._peg_._1492, 405566_._6_._peg_._1496, 405566_._6_._peg_._1482, 405566_._6_._peg_._1331, 405566_._6_._peg_._1618, 405566_._6_._peg_._1652, 405566_._6_._peg_._997